Reactions with no subsystem in an organism or community that the file does not name (part 3 of 3)
Subsystem of Model Exported from COBRA Toolbox (emilpaulitz/PCM), a genome-scale metabolic model of an organism or community that the file does not name. It holds 697 reactions and 469 genes.

355. usage_prot_G00536
   prot_pool => prot_G00536  (chloroplast)
   Genes: ATBay_0_2G40950

356. usage_prot_G00537
   prot_pool => prot_G00537  (chloroplast)
   Genes: ATBay_0_2G22120

357. usage_prot_G00539
   prot_pool => prot_G00539  (chloroplast)
   Genes: ATBay_0_2G30680

358. usage_prot_G00545
   prot_pool => prot_G00545  (chloroplast)
   Genes: ATBay_0_2G46980

359. usage_prot_G00546
   prot_pool => prot_G00546  (chloroplast)
   Genes: ATBay_0_2G29730

360. usage_prot_G00556
   prot_pool => prot_G00556  (chloroplast)
   Genes: ATBay_0_2G44610

361. usage_prot_G00558
   prot_pool => prot_G00558  (chloroplast)
   Genes: ATBay_0_2G30490

362. usage_prot_G00559
   prot_pool => prot_G00559  (chloroplast)
   Genes: ATBay_0_2G18810

363. usage_prot_G00560
   prot_pool => prot_G00560  (chloroplast)
   Genes: ATBay_0_2G22310

364. usage_prot_G00564
   prot_pool => prot_G00564  (chloroplast)
   Genes: ATBay_0_2G21540

365. usage_prot_G00565
   prot_pool => prot_G00565  (chloroplast)
   Genes: ATBay_0_2G13020

366. usage_prot_G00570
   prot_pool => prot_G00570  (chloroplast)
   Genes: ATBay_0_2G30260

367. usage_prot_G00571
   prot_pool => prot_G00571  (chloroplast)
   Genes: ATBay_0_2G34700

368. usage_prot_G00573
   prot_pool => prot_G00573  (chloroplast)
   Genes: ATBay_0_2G38700

369. usage_prot_G00574
   prot_pool => prot_G00574  (chloroplast)
   Genes: ATBay_0_2G44730

370. usage_prot_G00576
   prot_pool => prot_G00576  (chloroplast)
   Genes: ATBay_0_2G20640

371. usage_prot_G00577
   prot_pool => prot_G00577  (chloroplast)
   Genes: ATBay_0_2G42450

372. usage_prot_G00584
   prot_pool => prot_G00584  (chloroplast)
   Genes: ATBay_0_2G42440

373. usage_prot_G00588
   prot_pool => prot_G00588  (chloroplast)
   Genes: ATBay_0_2G26050

374. usage_prot_G00594
   prot_pool => prot_G00594  (chloroplast)
   Genes: ATBay_0_2G13600

375. usage_prot_G00599
   prot_pool => prot_G00599  (chloroplast)
   Genes: ATBay_0_2G43020

376. usage_prot_G00601
   prot_pool => prot_G00601  (chloroplast)
   Genes: ATBay_0_2G25410

377. usage_prot_G00606
   prot_pool => prot_G00606  (chloroplast)
   Genes: ATBay_0_2G29000

378. usage_prot_G00607
   prot_pool => prot_G00607  (chloroplast)
   Genes: ATBay_0_2G26410

379. usage_prot_G00613
   prot_pool => prot_G00613  (chloroplast)
   Genes: ATBay_0_2G16200

380. usage_prot_G00615
   prot_pool => prot_G00615  (chloroplast)
   Genes: ATBay_0_2G40510

381. usage_prot_G00616
   prot_pool => prot_G00616  (chloroplast)
   Genes: ATBay_0_2G33920

382. usage_prot_G00618
   prot_pool => prot_G00618  (chloroplast)
   Genes: ATBay_0_2G39780

383. usage_prot_G00626
   prot_pool => prot_G00626  (chloroplast)
   Genes: ATBay_0_2G44480

384. usage_prot_G00627
   prot_pool => prot_G00627  (chloroplast)
   Genes: ATBay_0_2G19910

385. usage_prot_G00634
   prot_pool => prot_G00634  (chloroplast)
   Genes: ATBay_0_2G41370

386. usage_prot_G00635
   prot_pool => prot_G00635  (chloroplast)
   Genes: ATBay_0_2G44620

387. usage_prot_G00637
   prot_pool => prot_G00637  (chloroplast)
   Genes: ATBay_0_2G21300

388. usage_prot_G00639
   prot_pool => prot_G00639  (chloroplast)
   Genes: ATBay_0_2G13730

389. usage_prot_G00641
   prot_pool => prot_G00641  (chloroplast)
   Genes: ATBay_0_2G24670

390. usage_prot_G00653
   prot_pool => prot_G00653  (chloroplast)
   Genes: ATBay_0_2G46090

391. usage_prot_G00655
   prot_pool => prot_G00655  (chloroplast)
   Genes: ATBay_0_2G28250

392. usage_prot_G00658
   prot_pool => prot_G00658  (chloroplast)
   Genes: ATBay_0_3G32170

393. usage_prot_G00659
   prot_pool => prot_G00659  (chloroplast)
   Genes: ATBay_0_3G11870

394. usage_prot_G00665
   prot_pool => prot_G00665  (chloroplast)
   Genes: ATBay_0_3G34820

395. usage_prot_G00667
   prot_pool => prot_G00667  (chloroplast)
   Genes: ATBay_0_3G49770

396. usage_prot_G00673
   prot_pool => prot_G00673  (chloroplast)
   Genes: ATBay_0_3G54390

397. usage_prot_G00682
   prot_pool => prot_G00682  (chloroplast)
   Genes: ATBay_0_3G19960

398. usage_prot_G00683
   prot_pool => prot_G00683  (chloroplast)
   Genes: ATBay_0_3G56080

399. usage_prot_G00686
   prot_pool => prot_G00686  (chloroplast)
   Genes: ATBay_0_3G11700

400. usage_prot_G00687
   prot_pool => prot_G00687  (chloroplast)
   Genes: ATBay_0_3G12720

401. usage_prot_G00688
   prot_pool => prot_G00688  (chloroplast)
   Genes: ATBay_0_3G43560

402. usage_prot_G00697
   prot_pool => prot_G00697  (chloroplast)
   Genes: ATBay_0_3G49460

403. usage_prot_G00702
   prot_pool => prot_G00702  (chloroplast)
   Genes: ATBay_0_3G50870

404. usage_prot_G00703
   prot_pool => prot_G00703  (chloroplast)
   Genes: ATBay_0_3G54530

405. usage_prot_G00707
   prot_pool => prot_G00707  (chloroplast)
   Genes: ATBay_0_3G26180

406. usage_prot_G00711
   prot_pool => prot_G00711  (chloroplast)
   Genes: ATBay_0_3G29860

407. usage_prot_G00714
   prot_pool => prot_G00714  (chloroplast)
   Genes: ATBay_0_3G10580

408. usage_prot_G00717
   prot_pool => prot_G00717  (chloroplast)
   Genes: ATBay_0_3G53270

409. usage_prot_G00718
   prot_pool => prot_G00718  (chloroplast)
   Genes: ATBay_0_3G38370

410. usage_prot_G00725
   prot_pool => prot_G00725  (chloroplast)
   Genes: ATBay_0_3G25360

411. usage_prot_G00729
   prot_pool => prot_G00729  (chloroplast)
   Genes: ATBay_0_3G13900

412. usage_prot_G00731
   prot_pool => prot_G00731  (chloroplast)
   Genes: ATBay_0_3G27050

413. usage_prot_G00732
   prot_pool => prot_G00732  (chloroplast)
   Genes: ATBay_0_3G35730

414. usage_prot_G00739
   prot_pool => prot_G00739  (chloroplast)
   Genes: ATBay_0_3G52420

415. usage_prot_G00742
   prot_pool => prot_G00742  (chloroplast)
   Genes: ATBay_0_3G46710

416. usage_prot_G00743
   prot_pool => prot_G00743  (chloroplast)
   Genes: ATBay_0_3G58710

417. usage_prot_G00744
   prot_pool => prot_G00744  (chloroplast)
   Genes: ATBay_0_3G10560

418. usage_prot_G00751
   prot_pool => prot_G00751  (chloroplast)
   Genes: ATBay_0_3G41270

419. usage_prot_G00754
   prot_pool => prot_G00754  (chloroplast)
   Genes: ATBay_0_3G52640

420. usage_prot_G00756
   prot_pool => prot_G00756  (chloroplast)
   Genes: ATBay_0_3G51860

421. usage_prot_G00758
   prot_pool => prot_G00758  (chloroplast)
   Genes: ATBay_0_3G44550

422. usage_prot_G00766
   prot_pool => prot_G00766  (chloroplast)
   Genes: ATBay_0_3G29630

423. usage_prot_G00770
   prot_pool => prot_G00770  (chloroplast)
   Genes: ATBay_0_3G23510

424. usage_prot_G00771
   prot_pool => prot_G00771  (chloroplast)
   Genes: ATBay_0_3G44710

425. usage_prot_G00773
   prot_pool => prot_G00773  (chloroplast)
   Genes: ATBay_0_3G11100

426. usage_prot_G00775
   prot_pool => prot_G00775  (chloroplast)
   Genes: ATBay_0_3G25480

427. usage_prot_G00779
   prot_pool => prot_G00779  (chloroplast)
   Genes: ATBay_0_3G44850

428. usage_prot_G00782
   prot_pool => prot_G00782  (chloroplast)
   Genes: ATBay_0_3G31730

429. usage_prot_G00783
   prot_pool => prot_G00783  (chloroplast)
   Genes: ATBay_0_3G44100

430. usage_prot_G00784
   prot_pool => prot_G00784  (chloroplast)
   Genes: ATBay_0_3G11710

431. usage_prot_G00786
   prot_pool => prot_G00786  (chloroplast)
   Genes: ATBay_0_3G33210

432. usage_prot_G00790
   prot_pool => prot_G00790  (chloroplast)
   Genes: ATBay_0_3G30380

433. usage_prot_G00792
   prot_pool => prot_G00792  (chloroplast)
   Genes: ATBay_0_3G30440

434. usage_prot_G00798
   prot_pool => prot_G00798  (chloroplast)
   Genes: ATBay_0_3G57380

435. usage_prot_G00801
   prot_pool => prot_G00801  (chloroplast)
   Genes: ATBay_0_3G34810

436. usage_prot_G00803
   prot_pool => prot_G00803  (chloroplast)
   Genes: ATBay_0_3G28740

437. usage_prot_G00809
   prot_pool => prot_G00809  (chloroplast)
   Genes: ATBay_0_3G50840

438. usage_prot_G00814
   prot_pool => prot_G00814  (chloroplast)
   Genes: ATBay_0_3G35930

439. usage_prot_G00818
   prot_pool => prot_G00818  (chloroplast)
   Genes: ATBay_0_3G43480

440. usage_prot_G00821
   prot_pool => prot_G00821  (chloroplast)
   Genes: ATBay_0_3G41460

441. usage_prot_G00828
   prot_pool => prot_G00828  (chloroplast)
   Genes: ATBay_0_3G20060

442. usage_prot_G00829
   prot_pool => prot_G00829  (chloroplast)
   Genes: ATBay_0_3G47670

443. usage_prot_G00830
   prot_pool => prot_G00830  (chloroplast)
   Genes: ATBay_0_3G11690

444. usage_prot_G00833
   prot_pool => prot_G00833  (chloroplast)
   Genes: ATBay_0_3G10200

445. usage_prot_G00836
   prot_pool => prot_G00836  (chloroplast)
   Genes: ATBay_0_3G33190

446. usage_prot_G00841
   prot_pool => prot_G00841  (chloroplast)
   Genes: ATBay_0_3G10520

447. usage_prot_G00845
   prot_pool => prot_G00845  (chloroplast)
   Genes: ATBay_0_3G54170

448. usage_prot_G00846
   prot_pool => prot_G00846  (chloroplast)
   Genes: ATBay_0_3G24070

449. usage_prot_G00851
   prot_pool => prot_G00851  (chloroplast)
   Genes: ATBay_0_3G23630

450. usage_prot_G00852
   prot_pool => prot_G00852  (chloroplast)
   Genes: ATBay_0_3G48810

451. usage_prot_G00854
   prot_pool => prot_G00854  (chloroplast)
   Genes: ATBay_0_3G50450

452. usage_prot_G00855
   prot_pool => prot_G00855  (chloroplast)
   Genes: ATBay_0_3G11750

453. usage_prot_G00857
   prot_pool => prot_G00857  (chloroplast)
   Genes: ATBay_0_3G16940

454. usage_prot_G00858
   prot_pool => prot_G00858  (chloroplast)
   Genes: ATBay_0_3G15610

455. usage_prot_G00860
   prot_pool => prot_G00860  (chloroplast)
   Genes: ATBay_0_3G18890

456. usage_prot_G00861
   prot_pool => prot_G00861  (chloroplast)
   Genes: ATBay_0_3G27970

457. usage_prot_G00864
   prot_pool => prot_G00864  (chloroplast)
   Genes: ATBay_0_3G25070

458. usage_prot_G00865
   prot_pool => prot_G00865  (chloroplast)
   Genes: ATBay_0_3G36840

459. usage_prot_G00866
   prot_pool => prot_G00866  (chloroplast)
   Genes: ATBay_0_3G55350

460. usage_prot_G00872
   prot_pool => prot_G00872  (chloroplast)
   Genes: ATBay_0_3G21650

461. usage_prot_G00873
   prot_pool => prot_G00873  (chloroplast)
   Genes: ATBay_0_3G45600

462. usage_prot_G00874
   prot_pool => prot_G00874  (chloroplast)
   Genes: ATBay_0_3G30840

463. usage_prot_G00877
   prot_pool => prot_G00877  (chloroplast)
   Genes: ATBay_0_3G38120

464. usage_prot_G00880
   prot_pool => prot_G00880  (chloroplast)
   Genes: ATBay_0_3G23660

465. usage_prot_G00883
   prot_pool => prot_G00883  (chloroplast)
   Genes: ATBay_0_3G18020

466. usage_prot_G00887
   prot_pool => prot_G00887  (chloroplast)
   Genes: ATBay_0_3G23570

467. usage_prot_G00889
   prot_pool => prot_G00889  (chloroplast)
   Genes: ATBay_0_3G55820

468. usage_prot_G00891
   prot_pool => prot_G00891  (chloroplast)
   Genes: ATBay_0_3G34830

469. usage_prot_G00892
   prot_pool => prot_G00892  (chloroplast)
   Genes: ATBay_0_3G34910

470. usage_prot_G00899
   prot_pool => prot_G00899  (chloroplast)
   Genes: ATBay_0_3G23110

471. usage_prot_G00900
   prot_pool => prot_G00900  (chloroplast)
   Genes: ATBay_0_3G32240

472. usage_prot_G00902
   prot_pool => prot_G00902  (chloroplast)
   Genes: ATBay_0_3G51210

473. usage_prot_G00906
   prot_pool => prot_G00906  (chloroplast)
   Genes: ATBay_0_3G10130

474. usage_prot_G00907
   prot_pool => prot_G00907  (chloroplast)
   Genes: ATBay_0_3G20870

475. usage_prot_G00909
   prot_pool => prot_G00909  (chloroplast)
   Genes: ATBay_0_3G23680

476. usage_prot_G00910
   prot_pool => prot_G00910  (chloroplast)
   Genes: ATBay_0_3G34300

477. usage_prot_G00911
   prot_pool => prot_G00911  (chloroplast)
   Genes: ATBay_0_3G48980

478. usage_prot_G00923
   prot_pool => prot_G00923  (chloroplast)
   Genes: ATBay_0_3G49910

479. usage_prot_G00924
   prot_pool => prot_G00924  (chloroplast)
   Genes: ATBay_0_3G53220

480. usage_prot_G00934
   prot_pool => prot_G00934  (chloroplast)
   Genes: ATBay_0_3G51810

481. usage_prot_G00947
   prot_pool => prot_G00947  (chloroplast)
   Genes: ATBay_0_3G52960

482. usage_prot_G00948
   prot_pool => prot_G00948  (chloroplast)
   Genes: ATBay_0_3G56200

483. usage_prot_G00956
   prot_pool => prot_G00956  (chloroplast)
   Genes: ATBay_0_3G51600

484. usage_prot_G00957
   prot_pool => prot_G00957  (chloroplast)
   Genes: ATBay_0_3G50470

485. usage_prot_G00958
   prot_pool => prot_G00958  (chloroplast)
   Genes: ATBay_0_3G20830

486. usage_prot_G00961
   prot_pool => prot_G00961  (chloroplast)
   Genes: ATBay_0_4G45940

487. usage_prot_G00976
   prot_pool => prot_G00976  (chloroplast)
   Genes: ATBay_0_4G39820

488. usage_prot_G00977
   prot_pool => prot_G00977  (chloroplast)
   Genes: ATBay_0_4G16090

489. usage_prot_G00981
   prot_pool => prot_G00981  (chloroplast)
   Genes: ATBay_0_4G38830

490. usage_prot_G00994
   prot_pool => prot_G00994  (chloroplast)
   Genes: ATBay_0_4G26400

491. usage_prot_G01000
   prot_pool => prot_G01000  (chloroplast)
   Genes: ATBay_0_4G36870

492. usage_prot_G01010
   prot_pool => prot_G01010  (chloroplast)
   Genes: ATBay_0_4G13600

493. usage_prot_G01013
   prot_pool => prot_G01013  (chloroplast)
   Genes: ATBay_0_4G35870

494. usage_prot_G01018
   prot_pool => prot_G01018  (chloroplast)
   Genes: ATBay_0_4G43810

495. usage_prot_G01021
   prot_pool => prot_G01021  (chloroplast)
   Genes: ATBay_0_4G11810

496. usage_prot_G01025
   prot_pool => prot_G01025  (chloroplast)
   Genes: ATBay_0_4G26840

497. usage_prot_G01026
   prot_pool => prot_G01026  (chloroplast)
   Genes: ATBay_0_4G32040

498. usage_prot_G01029
   prot_pool => prot_G01029  (chloroplast)
   Genes: ATBay_0_4G32080

499. usage_prot_G01032
   prot_pool => prot_G01032  (chloroplast)
   Genes: ATBay_0_4G41820

500. usage_prot_G01033
   prot_pool => prot_G01033  (chloroplast)
   Genes: ATBay_0_4G40510

501. usage_prot_G01039
   prot_pool => prot_G01039  (chloroplast)
   Genes: ATBay_0_4G10590

502. usage_prot_G01044
   prot_pool => prot_G01044  (chloroplast)
   Genes: ATBay_0_4G39780

503. usage_prot_G01056
   prot_pool => prot_G01056  (chloroplast)
   Genes: ATBay_0_4G34100

504. usage_prot_G01061
   prot_pool => prot_G01061  (chloroplast)
   Genes: ATBay_0_4G45440

505. usage_prot_G01064
   prot_pool => prot_G01064  (chloroplast)
   Genes: ATBay_0_4G36920

506. usage_prot_G01068
   prot_pool => prot_G01068  (chloroplast)
   Genes: ATBay_0_4G30060

507. usage_prot_G01069
   prot_pool => prot_G01069  (chloroplast)
   Genes: ATBay_0_4G22050

508. usage_prot_G01070
   prot_pool => prot_G01070  (chloroplast)
   Genes: ATBay_0_4G34060

509. usage_prot_G01071
   prot_pool => prot_G01071  (chloroplast)
   Genes: ATBay_0_4G25580

510. usage_prot_G01074
   prot_pool => prot_G01074  (chloroplast)
   Genes: ATBay_0_4G46960

511. usage_prot_G01078
   prot_pool => prot_G01078  (chloroplast)
   Genes: ATBay_0_4G37960

512. usage_prot_G01087
   prot_pool => prot_G01087  (chloroplast)
   Genes: ATBay_0_4G38970

513. usage_prot_G01091
   prot_pool => prot_G01091  (chloroplast)
   Genes: ATBay_0_4G25440

514. usage_prot_G01092
   prot_pool => prot_G01092  (chloroplast)
   Genes: ATBay_0_4G42650

515. usage_prot_G01093
   prot_pool => prot_G01093  (chloroplast)
   Genes: ATBay_0_4G41420

516. usage_prot_G01094
   prot_pool => prot_G01094  (chloroplast)
   Genes: ATBay_0_4G20380

517. usage_prot_G01095
   prot_pool => prot_G01095  (chloroplast)
   Genes: ATBay_0_4G37580

518. usage_prot_G01096
   prot_pool => prot_G01096  (chloroplast)
   Genes: ATBay_0_4G22730

519. usage_prot_G01099
   prot_pool => prot_G01099  (chloroplast)
   Genes: ATBay_0_4G14790

520. usage_prot_G01101
   prot_pool => prot_G01101  (chloroplast)
   Genes: ATBay_0_4G25690

521. usage_prot_G01103
   prot_pool => prot_G01103  (chloroplast)
   Genes: ATBay_0_4G13050

522. usage_prot_G01105
   prot_pool => prot_G01105  (chloroplast)
   Genes: ATBay_0_4G33930

523. usage_prot_G01106
   prot_pool => prot_G01106  (chloroplast)
   Genes: ATBay_0_4G21220

524. usage_prot_G01109
   prot_pool => prot_G01109  (chloroplast)
   Genes: ATBay_0_4G13040

525. usage_prot_G01123
   prot_pool => prot_G01123  (chloroplast)
   Genes: ATBay_0_4G37920

526. usage_prot_G01124
   prot_pool => prot_G01124  (chloroplast)
   Genes: ATBay_0_4G25740

527. usage_prot_G01131
   prot_pool => prot_G01131  (chloroplast)
   Genes: ATBay_0_4G46660

528. usage_prot_G01138
   prot_pool => prot_G01138  (chloroplast)
   Genes: ATBay_0_4G45840

529. usage_prot_G01141
   prot_pool => prot_G01141  (chloroplast)
   Genes: ATBay_0_4G29240

530. usage_prot_G01142
   prot_pool => prot_G01142  (chloroplast)
   Genes: ATBay_0_4G31590

531. usage_prot_G01145
   prot_pool => prot_G01145  (chloroplast)
   Genes: ATBay_0_4G28210

532. usage_prot_G01147
   prot_pool => prot_G01147  (chloroplast)
   Genes: ATBay_0_4G18640

533. usage_prot_G01151
   prot_pool => prot_G01151  (chloroplast)
   Genes: ATBay_0_4G28970

534. usage_prot_G01153
   prot_pool => prot_G01153  (chloroplast)
   Genes: ATBay_0_4G27870

535. usage_prot_G01157
   prot_pool => prot_G01157  (chloroplast)
   Genes: ATBay_0_4G40040

536. usage_prot_G01158
   prot_pool => prot_G01158  (chloroplast)
   Genes: ATBay_0_4G44910

537. usage_prot_G01159
   prot_pool => prot_G01159  (chloroplast)
   Genes: ATBay_0_4G14190

538. usage_prot_G01163
   prot_pool => prot_G01163  (chloroplast)
   Genes: ATBay_0_4G41250

539. usage_prot_G01164
   prot_pool => prot_G01164  (chloroplast)
   Genes: ATBay_0_4G24520

540. usage_prot_G01168
   prot_pool => prot_G01168  (chloroplast)
   Genes: ATBay_0_4G37910

541. usage_prot_G01170
   prot_pool => prot_G01170  (chloroplast)
   Genes: ATBay_0_4G44650

542. usage_prot_G01173
   prot_pool => prot_G01173  (chloroplast)
   Genes: ATBay_0_4G34460

543. usage_prot_G01174
   prot_pool => prot_G01174  (chloroplast)
   Genes: ATBay_0_4G19000

544. usage_prot_G01177
   prot_pool => prot_G01177  (chloroplast)
   Genes: ATBay_0_4G10710

545. usage_prot_G01181
   prot_pool => prot_G01181  (chloroplast)
   Genes: ATBay_0_4G43400

546. usage_prot_G01186
   prot_pool => prot_G01186  (chloroplast)
   Genes: ATBay_0_4G19740

547. usage_prot_G01196
   prot_pool => prot_G01196  (chloroplast)
   Genes: ATBay_0_4G21750

548. usage_prot_G01197
   prot_pool => prot_G01197  (chloroplast)
   Genes: ATBay_0_4G32690

549. usage_prot_G01200
   prot_pool => prot_G01200  (chloroplast)
   Genes: ATBay_0_4G31810

550. usage_prot_G01206
   prot_pool => prot_G01206  (chloroplast)
   Genes: ATBay_0_4G27640

551. usage_prot_G01207
   prot_pool => prot_G01207  (chloroplast)
   Genes: ATBay_0_4G39530

552. usage_prot_G01211
   prot_pool => prot_G01211  (chloroplast)
   Genes: ATBay_0_4G40700

553. usage_prot_G01216
   prot_pool => prot_G01216  (chloroplast)
   Genes: ATBay_0_5G23160

554. usage_prot_G01220
   prot_pool => prot_G01220  (chloroplast)
   Genes: ATBay_0_5G20210

555. usage_prot_G01226
   prot_pool => prot_G01226  (chloroplast)
   Genes: ATBay_0_5G26780

556. usage_prot_G01227
   prot_pool => prot_G01227  (chloroplast)
   Genes: ATBay_0_5G56900

557. usage_prot_G01230
   prot_pool => prot_G01230  (chloroplast)
   Genes: ATBay_0_5G23930

558. usage_prot_G01231
   prot_pool => prot_G01231  (chloroplast)
   Genes: ATBay_0_5G36600

559. usage_prot_G01242
   prot_pool => prot_G01242  (chloroplast)
   Genes: ATBay_0_5G52860

560. usage_prot_G01257
   prot_pool => prot_G01257  (chloroplast)
   Genes: ATBay_0_5G64800

561. usage_prot_G01282
   prot_pool => prot_G01282  (chloroplast)
   Genes: ATBay_0_5G65160

562. usage_prot_G01284
   prot_pool => prot_G01284  (chloroplast)
   Genes: ATBay_0_5G22440

563. usage_prot_G01287
   prot_pool => prot_G01287  (chloroplast)
   Genes: ATBay_0_5G51280

564. usage_prot_G01288
   prot_pool => prot_G01288  (chloroplast)
   Genes: ATBay_0_5G24370

565. usage_prot_G01289
   prot_pool => prot_G01289  (chloroplast)
   Genes: ATBay_0_5G29720

566. usage_prot_G01294
   prot_pool => prot_G01294  (chloroplast)
   Genes: ATBay_0_5G62820

567. usage_prot_G01295
   prot_pool => prot_G01295  (chloroplast)
   Genes: ATBay_0_5G55650

568. usage_prot_G01303
   prot_pool => prot_G01303  (chloroplast)
   Genes: ATBay_0_5G56470

569. usage_prot_G01311
   prot_pool => prot_G01311  (chloroplast)
   Genes: ATBay_0_5G65660

570. usage_prot_G01313
   prot_pool => prot_G01313  (chloroplast)
   Genes: ATBay_0_5G29330

571. usage_prot_G01314
   prot_pool => prot_G01314  (chloroplast)
   Genes: ATBay_0_5G44730

572. usage_prot_G01325
   prot_pool => prot_G01325  (chloroplast)
   Genes: ATBay_0_5G13020

573. usage_prot_G01327
   prot_pool => prot_G01327  (chloroplast)
   Genes: ATBay_0_5G20050

574. usage_prot_G01329
   prot_pool => prot_G01329  (chloroplast)
   Genes: ATBay_0_5G49860

575. usage_prot_G01335
   prot_pool => prot_G01335  (chloroplast)
   Genes: ATBay_0_5G62570

576. usage_prot_G01336
   prot_pool => prot_G01336  (chloroplast)
   Genes: ATBay_0_5G48890

577. usage_prot_G01339
   prot_pool => prot_G01339  (chloroplast)
   Genes: ATBay_0_5G35570

578. usage_prot_G01340
   prot_pool => prot_G01340  (chloroplast)
   Genes: ATBay_0_5G21410

579. usage_prot_G01341
   prot_pool => prot_G01341  (chloroplast)
   Genes: ATBay_0_5G44980

580. usage_prot_G01343
   prot_pool => prot_G01343  (chloroplast)
   Genes: ATBay_0_5G17410

581. usage_prot_G01350
   prot_pool => prot_G01350  (chloroplast)
   Genes: ATBay_0_5G24870

582. usage_prot_G01351
   prot_pool => prot_G01351  (chloroplast)
   Genes: ATBay_0_5G14380

583. usage_prot_G01353
   prot_pool => prot_G01353  (chloroplast)
   Genes: ATBay_0_5G36050

584. usage_prot_G01359
   prot_pool => prot_G01359  (chloroplast)
   Genes: ATBay_0_5G30990

585. usage_prot_G01360
   prot_pool => prot_G01360  (chloroplast)
   Genes: ATBay_0_5G49100

586. usage_prot_G01363
   prot_pool => prot_G01363  (chloroplast)
   Genes: ATBay_0_5G18430

587. usage_prot_G01365
   prot_pool => prot_G01365  (chloroplast)
   Genes: ATBay_0_5G47990

588. usage_prot_G01374
   prot_pool => prot_G01374  (chloroplast)
   Genes: ATBay_0_5G62100

589. usage_prot_G01375
   prot_pool => prot_G01375  (chloroplast)
   Genes: ATBay_0_5G17910

590. usage_prot_G01381
   prot_pool => prot_G01381  (chloroplast)
   Genes: ATBay_0_5G35670

591. usage_prot_G01382
   prot_pool => prot_G01382  (chloroplast)
   Genes: ATBay_0_5G56970

592. usage_prot_G01384
   prot_pool => prot_G01384  (chloroplast)
   Genes: ATBay_0_5G20920

593. usage_prot_G01388
   prot_pool => prot_G01388  (chloroplast)
   Genes: ATBay_0_5G14500

594. usage_prot_G01389
   prot_pool => prot_G01389  (chloroplast)
   Genes: ATBay_0_5G37970

595. usage_prot_G01394
   prot_pool => prot_G01394  (chloroplast)
   Genes: ATBay_0_5G33630

596. usage_prot_G01396
   prot_pool => prot_G01396  (chloroplast)
   Genes: ATBay_0_5G10220

597. usage_prot_G01401
   prot_pool => prot_G01401  (chloroplast)
   Genes: ATBay_0_5G23240

598. usage_prot_G01403
   prot_pool => prot_G01403  (chloroplast)
   Genes: ATBay_0_5G64730

599. usage_prot_G01406
   prot_pool => prot_G01406  (chloroplast)
   Genes: ATBay_0_5G42790

600. usage_prot_G01414
   prot_pool => prot_G01414  (chloroplast)
   Genes: ATBay_0_5G13720

601. usage_prot_G01415
   prot_pool => prot_G01415  (chloroplast)
   Genes: ATBay_0_5G45310

602. usage_prot_G01416
   prot_pool => prot_G01416  (chloroplast)
   Genes: ATBay_0_5G60220

603. usage_prot_G01418
   prot_pool => prot_G01418  (chloroplast)
   Genes: ATBay_0_5G19140

604. usage_prot_G01422
   prot_pool => prot_G01422  (chloroplast)
   Genes: ATBay_0_5G21200

605. usage_prot_G01431
   prot_pool => prot_G01431  (chloroplast)
   Genes: ATBay_0_5G50540

606. usage_prot_G01442
   prot_pool => prot_G01442  (chloroplast)
   Genes: ATBay_0_5G35520

607. usage_prot_G01443
   prot_pool => prot_G01443  (chloroplast)
   Genes: ATBay_0_5G52120

608. usage_prot_G01445
   prot_pool => prot_G01445  (chloroplast)
   Genes: ATBay_0_5G29320

609. usage_prot_G01463
   prot_pool => prot_G01463  (chloroplast)
   Genes: ATBay_0_5G52250

610. usage_prot_G01466
   prot_pool => prot_G01466  (chloroplast)
   Genes: ATBay_0_5G25590

611. usage_prot_G01468
   prot_pool => prot_G01468  (chloroplast)
   Genes: ATBay_0_5G61360

612. usage_prot_G01476
   prot_pool => prot_G01476  (chloroplast)
   Genes: ATBay_0_5G35890

613. usage_prot_G01483
   prot_pool => prot_G01483  (chloroplast)
   Genes: ATBay_0_5G31120

614. usage_prot_G01485
   prot_pool => prot_G01485  (chloroplast)
   Genes: ATBay_0_5G12460

615. usage_prot_G01493
   prot_pool => prot_G01493  (chloroplast)
   Genes: ATBay_0_5G60030

616. usage_prot_G01498
   prot_pool => prot_G01498  (chloroplast)
   Genes: ATBay_0_5G47230

617. usage_prot_G01501
   prot_pool => prot_G01501  (chloroplast)
   Genes: ATBay_0_5G22540

618. usage_prot_G01502
   prot_pool => prot_G01502  (chloroplast)
   Genes: ATBay_0_5G51600

619. usage_prot_G01504
   prot_pool => prot_G01504  (chloroplast)
   Genes: ATBay_0_5G20910

620. usage_prot_G01510
   prot_pool => prot_G01510  (chloroplast)
   Genes: ATBay_0_5G41750

621. usage_prot_G01515
   prot_pool => prot_G01515  (chloroplast)
   Genes: ATBay_0_5G29730

622. usage_prot_G01516
   prot_pool => prot_G01516  (chloroplast)
   Genes: ATBay_0_5G26230

623. usage_prot_G01521
   prot_pool => prot_G01521  (chloroplast)
   Genes: ATBay_0_5G49680

624. usage_prot_G01530
   prot_pool => prot_G01530  (chloroplast)
   Genes: ATBay_0_5G16930

625. usage_prot_G01534
   prot_pool => prot_G01534  (chloroplast)
   Genes: ATBay_0_5G21080

626. usage_prot_G01535
   prot_pool => prot_G01535  (chloroplast)
   Genes: ATBay_0_5G37960

627. usage_prot_G01539
   prot_pool => prot_G01539  (chloroplast)
   Genes: ATBay_0_5G29210

628. usage_prot_G01542
   prot_pool => prot_G01542  (chloroplast)
   Genes: ATBay_0_5G29510

629. usage_prot_G01547
   prot_pool => prot_G01547  (chloroplast)
   Genes: ATBay_0_5G23920

630. usage_prot_G01549
   prot_pool => prot_G01549  (chloroplast)
   Genes: ATBay_0_5G61880

631. usage_prot_G01550
   prot_pool => prot_G01550  (chloroplast)
   Genes: ATBay_0_5G51200

632. usage_prot_G01555
   prot_pool => prot_G01555  (chloroplast)
   Genes: ATBay_0_5G63420

633. usage_prot_G01559
   prot_pool => prot_G01559  (chloroplast)
   Genes: ATBay_0_5G14370

634. usage_prot_G01560
   prot_pool => prot_G01560  (chloroplast)
   Genes: ATBay_0_5G42820

635. usage_prot_G01562
   prot_pool => prot_G01562  (chloroplast)
   Genes: ATBay_0_5G10590

636. usage_prot_G01563
   prot_pool => prot_G01563  (chloroplast)
   Genes: ATBay_0_5G24100

637. usage_prot_G01566
   prot_pool => prot_G01566  (chloroplast)
   Genes: ATBay_0_5G28410

638. usage_prot_G01567
   prot_pool => prot_G01567  (chloroplast)
   Genes: ATBay_0_5G32570

639. usage_prot_G01568
   prot_pool => prot_G01568  (chloroplast)
   Genes: ATBay_0_5G65040

640. usage_prot_G01569
   prot_pool => prot_G01569  (chloroplast)
   Genes: ATBay_0_5G24060

641. usage_prot_G01570
   prot_pool => prot_G01570  (chloroplast)
   Genes: ATBay_0_5G13430

642. usage_prot_G01571
   prot_pool => prot_G01571  (chloroplast)
   Genes: ATBay_0_5G53440

643. usage_prot_O03042
   prot_pool => prot_O03042  (chloroplast)
   Genes: AtCg00490

644. usage_prot_O23553
   prot_pool => prot_O23553  (chloroplast)
   Genes: At4g17090

645. usage_prot_P25853
   prot_pool => prot_P25853  (chloroplast)
   Genes: At4g15210

646. usage_prot_P55230
   prot_pool => prot_P55230  (chloroplast)
   Genes: At1g27680

647. usage_prot_P56761
   prot_pool => prot_P56761  (chloroplast)
   Genes: AtCg00270

648. usage_prot_P56765
   prot_pool => prot_P56765  (chloroplast)
   Genes: AtCg00500

649. usage_prot_P56766
   prot_pool => prot_P56766  (chloroplast)
   Genes: AtCg00350

650. usage_prot_P56767
   prot_pool => prot_P56767  (chloroplast)
   Genes: AtCg00340

651. usage_prot_P56768
   prot_pool => prot_P56768  (chloroplast)
   Genes: AtCg00510

652. usage_prot_P56769
   prot_pool => prot_P56769  (chloroplast)
   Genes: AtCg00630

653. usage_prot_P56777
   prot_pool => prot_P56777  (chloroplast)
   Genes: AtCg00680

654. usage_prot_P56778
   prot_pool => prot_P56778  (chloroplast)
   Genes: AtCg00280

655. usage_prot_P56779
   prot_pool => prot_P56779  (chloroplast)
   Genes: AtCg00580

656. usage_prot_P56780
   prot_pool => prot_P56780  (chloroplast)
   Genes: AtCg00710

657. usage_prot_P56781
   prot_pool => prot_P56781  (chloroplast)
   Genes: AtCg00550

658. usage_prot_P56782
   prot_pool => prot_P56782  (chloroplast)
   Genes: AtCg00070

659. usage_prot_P56790
   prot_pool => prot_P56790  (chloroplast)
   Genes: AtCg00300

660. usage_prot_P60129
   prot_pool => prot_P60129  (chloroplast)
   Genes: AtCg00560

661. usage_prot_P61839
   prot_pool => prot_P61839  (chloroplast)
   Genes: AtCg00690

662. usage_prot_P62090
   prot_pool => prot_P62090  (chloroplast)
   Genes: AtCg01060

663. usage_prot_P62095
   prot_pool => prot_P62095  (chloroplast)
   Genes: AtCg00570

664. usage_prot_P62100
   prot_pool => prot_P62100  (chloroplast)
   Genes: AtCg00080

665. usage_prot_P62109
   prot_pool => prot_P62109  (chloroplast)
   Genes: AtCg00220

666. usage_prot_P62113
   prot_pool => prot_P62113  (chloroplast)
   Genes: AtCg00700

667. usage_prot_P83755
   prot_pool => prot_P83755  (chloroplast)
   Genes: AtCg00020

668. usage_prot_P93836
   prot_pool => prot_P93836  (chloroplast)
   Genes: At1g06570

669. usage_prot_Q7XA78
   prot_pool => prot_Q7XA78  (chloroplast)
   Genes: At1g03055

670. usage_prot_Q7XJM2
   prot_pool => prot_Q7XJM2  (chloroplast)
   Genes: At2g44990

671. usage_prot_Q8L762
   prot_pool => prot_Q8L762  (chloroplast)
   Genes: At2g32290

672. usage_prot_Q8VY26
   prot_pool => prot_Q8VY26  (chloroplast)
   Genes: At4g32810

673. usage_prot_Q8VY77
   prot_pool => prot_Q8VY77  (chloroplast)
   Genes: At1g27695

674. usage_prot_Q8VYW2
   prot_pool => prot_Q8VYW2  (chloroplast)
   Genes: At5g18670

675. usage_prot_Q9M903
   prot_pool => prot_Q9M903  (chloroplast)
   Genes: At3g06960

676. usage_prot_Q9SD76
   prot_pool => prot_Q9SD76  (chloroplast)
   Genes: At3g46970

677. D-alanine:D-alanine ligase (ADP-forming) (R01150)
   Adenosine 5-triphosphate + 2 D-Alanine => Adenosine 5-diphosphate + Orthophosphate + H+, proton + D-Alanyl-D-alanine  (chloroplast)
   Note: Evidence and GPR from Uniprot or BRENDA

678. ATP:Sedoheptulose 7-phosphate 1-phosphotransferase (R01843_EXP_1), EC 2.7.1.11
   Adenosine 5-triphosphate + Sedoheptulose 7-phosphate => Adenosine 5-diphosphate + H+, proton + Sedoheptulose 1,7-bisphosphate  (chloroplast)
   Genes: ATBay_0_2G22310

679. ATP:Sedoheptulose 7-phosphate 1-phosphotransferase (R01843_EXP_2), EC 2.7.1.11
   Adenosine 5-triphosphate + Sedoheptulose 7-phosphate => Adenosine 5-diphosphate + H+, proton + Sedoheptulose 1,7-bisphosphate  (chloroplast)
   Genes: ATBay_0_5G60220

680. Peptidylproline cis-trans-isomerase (R04273_EXP_1)
   Peptidylproline (omega=180) => Peptidylproline (omega=0)  (chloroplast)
   Genes: ATBay_0_3G10560

681. Peptidylproline cis-trans-isomerase (reversible) (R04273_REV_EXP_1)
   Peptidylproline (omega=0) => Peptidylproline (omega=180)  (chloroplast)
   Genes: ATBay_0_3G10560

682. Peptidylproline cis-trans-isomerase (R04273_EXP_2)
   Peptidylproline (omega=180) => Peptidylproline (omega=0)  (chloroplast)
   Genes: ATBay_0_3G55820

683. Peptidylproline cis-trans-isomerase (reversible) (R04273_REV_EXP_2)
   Peptidylproline (omega=0) => Peptidylproline (omega=180)  (chloroplast)
   Genes: ATBay_0_3G55820

684. Peptidylproline cis-trans-isomerase (R04273_EXP_3)
   Peptidylproline (omega=180) => Peptidylproline (omega=0)  (chloroplast)
   Genes: ATBay_0_3G57380

685. Peptidylproline cis-trans-isomerase (reversible) (R04273_REV_EXP_3)
   Peptidylproline (omega=0) => Peptidylproline (omega=180)  (chloroplast)
   Genes: ATBay_0_3G57380

686. Peptidylproline cis-trans-isomerase (R04273_EXP_4)
   Peptidylproline (omega=180) => Peptidylproline (omega=0)  (chloroplast)
   Genes: ATBay_0_4G46660

687. Peptidylproline cis-trans-isomerase (reversible) (R04273_REV_EXP_4)
   Peptidylproline (omega=0) => Peptidylproline (omega=180)  (chloroplast)
   Genes: ATBay_0_4G46660

688. Peptidylproline cis-trans-isomerase (R04273_EXP_5)
   Peptidylproline (omega=180) => Peptidylproline (omega=0)  (chloroplast)
   Genes: ATBay_0_5G20920

689. Peptidylproline cis-trans-isomerase (reversible) (R04273_REV_EXP_5)
   Peptidylproline (omega=0) => Peptidylproline (omega=180)  (chloroplast)
   Genes: ATBay_0_5G20920

690. Peptidylproline cis-trans-isomerase (R04273_EXP_6)
   Peptidylproline (omega=180) => Peptidylproline (omega=0)  (chloroplast)
   Genes: ATBay_0_5G35520

691. Peptidylproline cis-trans-isomerase (reversible) (R04273_REV_EXP_6)
   Peptidylproline (omega=0) => Peptidylproline (omega=180)  (chloroplast)
   Genes: ATBay_0_5G35520

692. Peptidylproline cis-trans-isomerase (R04273_EXP_7)
   Peptidylproline (omega=180) => Peptidylproline (omega=0)  (chloroplast)
   Genes: ATBay_0_5G44730

693. Peptidylproline cis-trans-isomerase (reversible) (R04273_REV_EXP_7)
   Peptidylproline (omega=0) => Peptidylproline (omega=180)  (chloroplast)
   Genes: ATBay_0_5G44730

694. sedoheptulose-7-phosphate:D-glyceraldehyde-3-phosphate glycolaldehydetransferase; (R06590_EXP_1)
   D-Ribose 5-phosphate + Aminofructose 6-phosphate => Sedoheptulose 7-phosphate + Iminoerythrose 4-phosphate  (chloroplast)
   Genes: ATBay_0_2G44610

695. sedoheptulose-7-phosphate:D-glyceraldehyde-3-phosphate glycolaldehydetransferase; (reversible) (R06590_REV_EXP_1)
   Sedoheptulose 7-phosphate + Iminoerythrose 4-phosphate => D-Ribose 5-phosphate + Aminofructose 6-phosphate  (chloroplast)
   Genes: ATBay_0_2G44610

696. sedoheptulose-7-phosphate:D-glyceraldehyde-3-phosphate glycolaldehydetransferase; (R06590_EXP_2)
   D-Ribose 5-phosphate + Aminofructose 6-phosphate => Sedoheptulose 7-phosphate + Iminoerythrose 4-phosphate  (chloroplast)
   Genes: ATBay_0_3G56200

697. sedoheptulose-7-phosphate:D-glyceraldehyde-3-phosphate glycolaldehydetransferase; (reversible) (R06590_REV_EXP_2)
   Sedoheptulose 7-phosphate + Iminoerythrose 4-phosphate => D-Ribose 5-phosphate + Aminofructose 6-phosphate  (chloroplast)
   Genes: ATBay_0_3G56200